Arginine and proline metabolism in Mycoplasma putrefaciens (strain ATCC 15718 / NCTC 10155 / C30 KS-1 / KS-1)
Subsystem of Path2Models BMID000000141299, a genome-scale metabolic model of Mycoplasma putrefaciens (strain ATCC 15718 / NCTC 10155 / C30 KS-1 / KS-1). It holds 8 reactions and 6 genes.
The model assigns no subsystems; reactions are grouped by the KEGG pathway of their KEGG reaction, so a group may be only a fragment of its pathway. Arrows are two-way because the pipeline did not curate directions.

1. L-Glutamine amidohydrolase, EC 1.4.1.13, 1.4.7.1, 3.5.1.2, 3.5.1.38, 4.3.3.6, 6.3.5.4, 6.3.5.5
   H2O + L-glutamine zwitterion ⇌ NH4(+) + L-glutamate  (intracellular)

2. ATP:carbamate phosphotransferase, EC 2.7.2.2
   2 H(+) + carbamoyl phosphate(2-) + ADP ⇌ CO(2) + NH4(+) + ATP  (intracellular)
   Genes: MPUT_0511 or MetaCyc_GJUK_511_MONOMER

3. Carbon-dioxide:ammonia ligase (ADP-forming,carbamate-phosphorylating), EC 6.3.4.16
   3 H(+) + carbamoyl phosphate(2-) + 2 ADP + phosphate ⇌ CO(2) + NH4(+) + H2O + 2 ATP  (intracellular)
   Genes: MPUT_0511

4. L-Arginine iminohydrolase, EC 3.5.3.15, 3.5.3.6
   H2O + L-argininium(1+) ⇌ NH4(+) + L-citrulline zwitterion  (intracellular)
   Genes: MPUT_0513 or MetaCyc_GJUK_513_MONOMER

5. Carbamoyl-phosphate:L-ornithine carbamoyltransferase, EC 2.1.3.3
   H(+) + L-citrulline zwitterion + phosphate ⇌ L-ornithinium(1+) + carbamoyl phosphate(2-)  (intracellular)
   Genes: MPUT_0512 or MetaCyc_GJUK_512_MONOMER

6. L-Arginine,NADPH:oxygen oxidoreductase (nitric-oxide-forming), EC 1.14.13.165, 1.14.13.39
   4 H2O + 2 L-citrulline zwitterion + 2 nitric oxide + 3 NADP(+) ⇌ H(+) + 4 dioxygen + 3 NADPH + 2 L-argininium(1+)  (intracellular)
   Genes: MPUT_0513

7. 2-(Nomega-L-arginino)succinate arginine-lyase (fumarate-forming), EC 4.3.2.1
   L-argininium(1+) + fumarate(2-) ⇌ (N(omega)-L-arginino)succinate(1-)  (intracellular)

8. L-Citrulline:L-aspartate ligase (AMP-forming), EC 6.3.4.5
   H(+) + diphosphate(3-) + AMP + (N(omega)-L-arginino)succinate(1-) ⇌ L-citrulline zwitterion + ATP + L-aspartate(1-)  (intracellular)

Genes: MPUT_0511, MetaCyc_GJUK_511_MONOMER, MPUT_0512, MetaCyc_GJUK_512_MONOMER, MPUT_0513, MetaCyc_GJUK_513_MONOMER